Homo sapiens (RyanYip-Kat/scCompass): C5-Branched dibasic acid metabolism
Organism: Homo sapiens
8 reactions and 3 genes.

1. Itaconate--CoA ligase (GDP-forming), mitochondrial, EC 6.2.1.4
   CoA + GTP + Itaconate <=> GDP + Itaconyl CoA + Phosphate  (mitochondria)
   Genes: SUCLG1 and SUCLG2

2. L-Citramalyl-CoA hydro-lyase, mitochondrial, EC 4.2.1.56
   H2O + Itaconyl CoA <=> Citmcoa L m  (mitochondria)

3. L-Citramalyl-CoA pyruvate-lyase, EC 4.1.3.25
   Citmcoa L m => Acetyl-CoA + Pyruvate  (mitochondria)

4. Methylglutaconase, mitochondrial
   Citmcoa L m <=> H2O + Mescoa m  (mitochondria)

5. Mesaconate--CoA ligase (ADP-forming), mitochondrial
   ATP + CoA + Mescon m <=> ADP + Mescoa m + Phosphate  (mitochondria)
   Genes: SUCLG1 and SUCLA2

6. Mesaconate--CoA ligase (GDP-forming)
   CoA + GTP + Mescon m <=> GDP + Mescoa m + Phosphate  (mitochondria)
   Genes: SUCLG1 and SUCLG2

7. Mesaconyl-CoA pyruvate-lyase
   H2O + Mescoa m => Acetyl-CoA + Pyruvate  (mitochondria)

8. Itaconate  CoA ligase  ADP forming   mitochondrial, EC 6.2.1.5
   ATP + CoA + Itaconate <=> ADP + Itaconyl CoA + Phosphate  (mitochondria)
   Genes: SUCLG1 and SUCLA2